One subsystem of Recon3D (esig626/Metabolic_Networks), a genome-scale metabolic model of Homo sapiens: 33 reactions and 58 genes.

1. Microsomal Epoxide Hydrolase, EC 3.3.2.9
   H2O + 9,10-Epoxyoctadecenoic acid (9(10)-EpOME) <-> 9,10-Hydroxyoctadec-12(Z)-Enoate  (cytosol)
   Genes: EPHX2
   Evidence: PMID 10933884

2. Glucuronosyltransferase, EC 2.4.1.17
   Uridine-5'-Diphosphate-Glucuronate + 9,10-Hydroxyoctadec-12(Z)-Enoate -> H+ + Uridine Diphosphate + 9-Hydroxy-10-O-D-Glucuronoside-12Z-Octadecenoate  (cytosol)
   Genes: UGT1A1
   Evidence: PMID 10933884

3. Glucuronosyltransferase, EC 2.4.1.17
   Uridine-5'-Diphosphate-Glucuronate + 9,10-Hydroxyoctadec-12(Z)-Enoate -> H+ + Uridine Diphosphate + 10-Hydroxy-Octadec-12Z-Enoate-9-Beta-D-Glucuronide  (cytosol)
   Genes: UGT1A1
   Evidence: PMID 10933884

4. RE3409, EC 1.13.11.45
   Oxygen + Linoleate -> 11-Hydroperoxyoctadeca-9,12-Dienoic Acid  (cytosol)
   Evidence: PMID 11686005

5. RE3410C, EC 4.2.1.17
   9,10-12,13-Diepoxy-Octadecanoate -> H+ + 12,13-Epoxy-9-Alkoxy-10E-Octadecenoate  (cytosol)
   Evidence: PMID 11408659, 11686005

6. RE3408C, EC 3.1.2.2
   H+ + 12,13-Epoxy-9-Alkoxy-10E-Octadecenoate <-> Trans-4,5-Epoxy-2(E)-Decenal + Octanoate Radical  (cytosol)
   Evidence: PMID 11742529

7. HMR_2447, EC 3.1.2.14, 2.3.1.85
   12,13-Epoxy-9-Alkoxy-10E-Octadecenoate + Hydroxide Ion + Ferricytochrome C <-> 12,13-Epoxy-9-Hydroperoxy-10E-Octadecenoate + Ferrocytochrome C  (cytosol)

8. HMR_2443, EC 2.3.1.85
   13-L-Hydroperoxylinoleic Acid + Ferricytochrome C <-> H+ + 13-Oxy Radical-Octadecadienoate + Ferrocytochrome C  (cytosol)

9. RE3414C, EC 6.2.1.3
   13-Oxy Radical-Octadecadienoate <-> Pentyl Radical + 13-Oxo-9Z,11E-Tridecadienoate  (cytosol)
   Evidence: PMID 11742529

10. RE3415C, EC 1.2.1.3
   13-Oxy Radical-Octadecadienoate <-> 12,13-Epoxylinoleic Acid Radical  (cytosol)
   Evidence: PMID 11742529

11. RE3407C, EC 3.1.2.2
   Oxygen + L-Ascorbate + 12,13-Epoxylinoleic Acid Radical -> Monodehydroascorbate + 12,13-Epoxy-9-Hydroperoxy-10E-Octadecenoate  (cytosol)
   Evidence: PMID 11742529

12. RE3412C, EC 6.2.1.3
   Oxygen + 9,10-12,13-Diepoxy-Octadecanoate -> 1-Hydroperoxy-8-Carboxyoctyl 3,4-Epoxynon-(2E)-Enyl Ether  (cytosol)
   Evidence: PMID 11408659, 11686005

13. RE3417, EC 1.2.1.3
   1-Hydroperoxy-8-Carboxyoctyl 3,4-Epoxynon-(2E)-Enyl Ether <-> 3 H+ + 3,4-Epoxynonanal + Azelaic Acid  (cytosol)
   Evidence: PMID 11408659, 11686005

14. RE3420, EC 1.2.1.3
   1-Hydroperoxy-8-Carboxyoctyl 3,4-Epoxynon-(2E)-Enyl Ether <-> 5 H+ + 4-Oxo-2-Nonenal + Azelaic Acid  (cytosol)
   Evidence: PMID 11408659, 11686005

15. RE2346
   4-Hydroperoxy-2-Nonenal <-> H2O + 4-Oxo-2-Nonenal  (cytosol)
   Evidence: PMID 11408659, 11686005

16. RE3413, EC 6.2.1.3
   4-Hydroxy-2-Nonenal <-> 3,4-Epoxynonanal  (cytosol)
   Evidence: PMID 11408659, 11686005

17. HMR_2437, EC 3.1.2.14, 2.3.1.85
   Oxygen + Linoleate -> (10E,12Z)-(9S)-9-Hydroperoxyoctadeca-10,12-Dienoic Acid  (cytosol)

18. Prostaglandin-Endoperoxide Synthase, EC 1.14.99.1
   H+ + NADPH + (10E,12Z)-(9S)-9-Hydroperoxyoctadeca-10,12-Dienoic Acid <-> H2O + NADP+ + 9-Hydroxyoctadecadienoate  (cytosol)
   Genes: PTGS2 or PTGS1

19. Linoleate 13S-Lipoxygenase, EC 1.13.11.12, 1.13.11.33
   Oxygen + Linoleate -> H+ + 13-L-Hydroperoxylinoleic Acid  (cytosol)
   Genes: ALOX15 or ALOX15B

20. RE3411, EC 6.2.1.3
   H2O + H+ + 13-L-Hydroperoxylinoleic Acid <-> 4-Hydroperoxy-2-Nonenal + Nonanoic Acid  (cytosol)
   Evidence: PMID 11408659, 11686005

21. Glutathione Peroxidase, EC 1.11.1.9
   2 H+ + NADPH + 13-L-Hydroperoxylinoleic Acid -> H2O + NADP+ + (9Z,11E)-(13S)-13-Hydroxyoctadeca-9,11-Dienoic Acid  (cytosol)
   Genes: GPX7 or PRDX6 or GPX8 or GPX4 or GPX2 or GPX6 or GPX3 or GPX5 or GPX1

22. Unspecific Monooxygenase, EC 1.14.14.1
   Oxygen + H+ + NADPH + Linoleate -> H2O + NADP+ + 9,10-Epoxyoctadecenoic acid (9(10)-EpOME)  (endoplasmic reticulum)
   Genes: CYP3A43 or CYP2D6 or CYP3A5 or CYP2C18 or CYP2E1 or CYP2J2 or CYP19A1 or CYP1B1 or CYP2C9 or CYP2C8 or CYP1A1 or CYP1A2 or CYP4B1 or CYP2U1 or CYP3A4 or CYP3A7 or CYP2C19 or CYP2S1 or CYP4F11 or CYP4Z1 or CYP4F12 or CYP4X1 or CYP4F8 or CYP2B6 or CYP2F1 or CYP2A13 or CYP2A7 or CYP2A6

23. Microsomal Epoxide Hydrolase, EC 3.3.2.9
   H2O + 9,10-Epoxyoctadecenoic acid (9(10)-EpOME) <-> 9,10-Hydroxyoctadec-12(Z)-Enoate  (endoplasmic reticulum)
   Genes: EPHX1
   Evidence: PMID 10933884

24. Glucuronosyltransferase, EC 2.4.1.17
   Uridine-5'-Diphosphate-Glucuronate + 9,10-Hydroxyoctadec-12(Z)-Enoate -> H+ + Uridine Diphosphate + 9-Hydroxy-10-O-D-Glucuronoside-12Z-Octadecenoate  (endoplasmic reticulum)
   Genes: UGT1A9 or UGT2B11 or UGT2B17 or UGT2B4 or UGT2B7 or UGT1A6 or UGT1A4 or UGT1A3 or UGT1A5 or UGT2B10 or UGT2B15 or UGT2B28 or UGT1A7 or UGT1A10 or UGT1A1
   Evidence: PMID 10933884

25. Glucuronosyltransferase, EC 2.4.1.17
   Uridine-5'-Diphosphate-Glucuronate + 9,10-Hydroxyoctadec-12(Z)-Enoate -> H+ + Uridine Diphosphate + 10-Hydroxy-Octadec-12Z-Enoate-9-Beta-D-Glucuronide  (endoplasmic reticulum)
   Genes: UGT1A9 or UGT2B11 or UGT2B17 or UGT2B4 or UGT2B7 or UGT1A6 or UGT1A4 or UGT1A3 or UGT1A5 or UGT2B10 or UGT2B15 or UGT2B28 or UGT1A7 or UGT1A10 or UGT1A1
   Evidence: PMID 10933884

26. Unspecific Monooxygenase, EC 1.14.14.1
   Oxygen + H+ + NADPH + Linoleate -> H2O + NADP+ + (9Z)-12,13-Epoxyoctadecenoic acid (12(13)-EpOME)  (cytosol)
   Genes: CYP3A43 or CYP2D6 or CYP3A5 or CYP2C18 or CYP2E1 or CYP2J2 or CYP19A1 or CYP1B1 or CYP2C9 or CYP2C8 or CYP1A1 or CYP1A2 or CYP4B1 or CYP2U1 or CYP3A4 or CYP3A7 or CYP2C19 or CYP2S1 or CYP4F11 or CYP4Z1 or CYP4F12 or CYP4X1 or CYP4F8 or CYP2B6 or CYP2F1 or CYP2A13 or CYP2A7 or CYP2A6

27. Microsomal Epoxide Hydrolase, EC 3.3.2.9
   H2O + (9Z)-12,13-Epoxyoctadecenoic acid (12(13)-EpOME) <-> 12,13-Hydroxyoctadec-9(Z)-Enoate  (cytosol)
   Genes: EPHX2
   Evidence: PMID 10933884

28. Glucuronosyltransferase, EC 2.4.1.17
   Uridine-5'-Diphosphate-Glucuronate + 12,13-Hydroxyoctadec-9(Z)-Enoate -> H+ + Uridine Diphosphate + 12-Hydroxy-13-O-D-Glucuronoside-Octadec-9Z-Enoate  (cytosol)
   Genes: UGT1A1
   Evidence: PMID 10933884

29. Glucuronosyltransferase, EC 2.4.1.17
   Uridine-5'-Diphosphate-Glucuronate + 12,13-Hydroxyoctadec-9(Z)-Enoate -> H+ + Uridine Diphosphate + 12-O-D-Glucuronoside-13-Hydroxyoctadec-9Z-Enoate  (cytosol)
   Genes: UGT1A1
   Evidence: PMID 10933884

30. Unspecific Monooxygenase, EC 1.14.14.1
   Oxygen + H+ + NADPH + Linoleate -> H2O + NADP+ + (9Z)-12,13-Epoxyoctadecenoic acid (12(13)-EpOME)  (endoplasmic reticulum)
   Genes: CYP3A43 or CYP2D6 or CYP3A5 or CYP2C18 or CYP2E1 or CYP2J2 or CYP19A1 or CYP1B1 or CYP2C9 or CYP2C8 or CYP1A1 or CYP1A2 or CYP4B1 or CYP2U1 or CYP3A4 or CYP3A7 or CYP2C19 or CYP2S1 or CYP4F11 or CYP4Z1 or CYP4F12 or CYP4X1 or CYP4F8 or CYP2B6 or CYP2F1 or CYP2A13 or CYP2A7 or CYP2A6

31. Microsomal Epoxide Hydrolase, EC 3.3.2.9
   H2O + (9Z)-12,13-Epoxyoctadecenoic acid (12(13)-EpOME) <-> 12,13-Hydroxyoctadec-9(Z)-Enoate  (endoplasmic reticulum)
   Genes: EPHX1
   Evidence: PMID 10933884

32. Glucuronosyltransferase, EC 2.4.1.17
   Uridine-5'-Diphosphate-Glucuronate + 12,13-Hydroxyoctadec-9(Z)-Enoate -> H+ + Uridine Diphosphate + 12-Hydroxy-13-O-D-Glucuronoside-Octadec-9Z-Enoate  (endoplasmic reticulum)
   Genes: UGT1A9 or UGT2B11 or UGT2B17 or UGT2B4 or UGT2B7 or UGT1A6 or UGT1A4 or UGT1A3 or UGT1A5 or UGT2B10 or UGT2B15 or UGT2B28 or UGT1A7 or UGT1A10 or UGT1A1
   Evidence: PMID 10933884

33. Glucuronosyltransferase, EC 2.4.1.17
   Uridine-5'-Diphosphate-Glucuronate + 12,13-Hydroxyoctadec-9(Z)-Enoate -> H+ + Uridine Diphosphate + 12-O-D-Glucuronoside-13-Hydroxyoctadec-9Z-Enoate  (endoplasmic reticulum)
   Genes: UGT1A9 or UGT2B11 or UGT2B17 or UGT2B4 or UGT2B7 or UGT1A6 or UGT1A4 or UGT1A3 or UGT1A5 or UGT2B10 or UGT2B15 or UGT2B28 or UGT1A7 or UGT1A10 or UGT1A1
   Evidence: PMID 10933884

Subsystem: Linoleate metabolism